One subsystem of AGORA 1.03 Enterococcus caccae ATCC BAA-1240, a genome-scale metabolic model of Enterococcus caccae ATCC BAA-1240: 8 reactions and 10 genes.

1. arabinose-5-phosphate isomerase, EC 5.3.1.13
   D-ribulose 5-phosphate(2-) <=> D-Arabinose 5-phosphate  (cytosol)
   Genes: g.30368.CDS.406

2. L-arabinitol:NADP oxidoreductase
   L-arabinitol + NADP+ <=> L-arabinose + H+ + NADPH  (cytosol)
   Genes: g.30368.CDS.2082 or g.30368.CDS.197

3. L-arabinose isomerase, EC 5.3.1.4, 5.3.1.5
   L-arabinose <=> L-Ribulose  (cytosol)
   Genes: g.30368.CDS.871

4. D ribose aldose ketose isomerase
   D-ribose <=> D-ribulose  (cytosol)
   Genes: g.30368.CDS.2764

5. L-ribulose-5-phosphate 3-epimerase
   L-Ribulose 5-phosphate <=> L-Xylulose 5-phosphate  (cytosol)
   Genes: 1158612.3.peg.234

6. L-ribulose-phosphate 4-epimerase, EC 5.1.3.4
   L-Ribulose 5-phosphate <=> D-xylulose 5-phosphate(2-)  (cytosol)
   Genes: g.30368.CDS.1522

7. UDPglucoseNAD+ oxidoreductase
   H2O + 2 NAD+ + UDPglucose <=> 3 H+ + 2 NADH + UDP-D-glucuronate  (cytosol)
   Genes: g.30368.CDS.894 or g.30368.CDS.1931

8. xylose isomerase, EC 5.3.1.5
   aldehydo-D-xylose <=> D-xylulose  (cytosol)
   Genes: g.30368.CDS.178

Subsystem: Pentose and glucuronate interconversions